One subsystem of Psychrobacter_sp_S10_bc08_testmultiplegenomes (TheMEMOLab/SalmonMicrobialGenomeAtlas_SMGA), a genome-scale metabolic model of an organism or community that the file does not name: 13 reactions and 12 genes.

1. adenylsuccinate lyase, EC 4.3.2.2
   N6-(1,2-Dicarboxyethyl)-AMP <=> AMP + Fumarate  (cytosol)
   Genes: (Psychrobacter_sp._S10_bc08__testmultiplegenomes.RAST.CDS.2529 or Psychrobacter_sp._S10_bc08__testmultiplegenomes.RAST.CDS.2530) or (Psychrobacter_sp._S10_bc08__testmultiplegenomes.RAST.CDS.2530 or Psychrobacter_sp._S10_bc08__testmultiplegenomes.RAST.CDS.2529)

2. adenylosuccinate lyase, EC 4.3.2.2
   (S)-2-[5-Amino-1-(5-phospho-D-ribosyl)imidazole-4-carboxamido]succinate <=> 5-Amino-1-(5-Phospho-D-ribosyl)imidazole-4-carboxamide + Fumarate  (cytosol)
   Genes: Psychrobacter_sp._S10_bc08__testmultiplegenomes.RAST.CDS.2530 or Psychrobacter_sp._S10_bc08__testmultiplegenomes.RAST.CDS.2529

3. Phosphoribosylaminoimidazolecarboxamide Formyltransferase, EC 2.1.2.3
   10-Formyltetrahydrofolate + 5-Amino-1-(5-Phospho-D-ribosyl)imidazole-4-carboxamide <=> 5-Formamido-1-(5-phospho-D-ribosyl)imidazole-4-carboxamide + 5,6,7,8-Tetrahydrofolate  (cytosol)
   Genes: Psychrobacter_sp._S10_bc08__testmultiplegenomes.RAST.CDS.2772

4. IMP Cyclohydrolase, EC 2.1.2.3, 3.5.4.10
   H2O + IMP <=> 5-Formamido-1-(5-phospho-D-ribosyl)imidazole-4-carboxamide  (cytosol)
   Genes: Psychrobacter_sp._S10_bc08__testmultiplegenomes.RAST.CDS.2772

5. 1-(5-Phosphoribosyl)-5-amino-4-imidazolecarboxamide:pyrophosphate phosphoribosyltransferase
   5-Amino-4-imidazolecarboxyamide + 5-Phospho-alpha-D-ribose 1-diphosphate => 5-Amino-1-(5-Phospho-D-ribosyl)imidazole-4-carboxamide + H+ + Diphosphate  (cytosol)
   Genes: Psychrobacter_sp._S10_bc08__testmultiplegenomes.RAST.CDS.2459

6. phosphoribosylaminoimidazole carboxylase (mutase rxn), EC 5.4.99.18
   5-amino-1-(5-phospho-D-ribosyl)imidazole-4-carboxylate <=> 5-phosphoribosyl-5-carboxyaminoimidazole  (cytosol)
   Genes: Psychrobacter_sp._S10_bc08__testmultiplegenomes.RAST.CDS.454

7. Glutamine Phosphoribosyldiphosphate Amidotransferase, EC 2.4.2.14
   L-glutamine + H2O + 5-Phospho-alpha-D-ribose 1-diphosphate => L-glutamate + Diphosphate + 5-Phospho-beta-D-ribosylamine  (cytosol)
   Genes: Psychrobacter_sp._S10_bc08__testmultiplegenomes.RAST.CDS.2592

8. phosphoribosylglycinamide synthetase
   ATP + Glycine + 5-Phospho-beta-D-ribosylamine => ADP + N1-(5-Phospho-D-ribosyl)glycinamide + H+ + phosphate  (cytosol)
   Genes: Psychrobacter_sp._S10_bc08__testmultiplegenomes.RAST.CDS.2209

9. phosphoribosylglycinamide formyltransferase, irreversible
   10-Formyltetrahydrofolate + N1-(5-Phospho-D-ribosyl)glycinamide => N2-Formyl-N1-(5-phospho-D-ribosyl)glycinamide + H+ + 5,6,7,8-Tetrahydrofolate  (cytosol)
   Genes: Psychrobacter_sp._S10_bc08__testmultiplegenomes.RAST.CDS.1500

10. Phosphoribosylformylglycinamidine Synthase, EC 6.3.5.3
   ATP + N2-Formyl-N1-(5-phospho-D-ribosyl)glycinamide + L-glutamine + H2O => ADP + 2-(Formamido)-N1-(5-phospho-D-ribosyl)acetamidine + L-glutamate + H+ + phosphate  (cytosol)
   Genes: Psychrobacter_sp._S10_bc08__testmultiplegenomes.RAST.CDS.560 and Psychrobacter_sp._S10_bc08__testmultiplegenomes.RAST.CDS.560

11. phosphoribosylaminoimidazole synthase, EC 6.3.3.1
   ATP + 2-(Formamido)-N1-(5-phospho-D-ribosyl)acetamidine => ADP + 5-amino-1-(5-phospho-D-ribosyl)imidazole + 2 H+ + phosphate  (cytosol)
   Genes: Psychrobacter_sp._S10_bc08__testmultiplegenomes.RAST.CDS.1501

12. phosphoribosylaminoimidazole carboxylase, EC 6.3.4.18
   5-amino-1-(5-phospho-D-ribosyl)imidazole + ATP + Bicarbonate => 5-phosphoribosyl-5-carboxyaminoimidazole + ADP + H+ + phosphate  (cytosol)
   Genes: Psychrobacter_sp._S10_bc08__testmultiplegenomes.RAST.CDS.455

13. phosphoribosylaminoimidazolesuccinocarboxamide synthase, EC 6.3.2.6
   5-amino-1-(5-phospho-D-ribosyl)imidazole-4-carboxylate + L-aspartate + ATP => (S)-2-[5-Amino-1-(5-phospho-D-ribosyl)imidazole-4-carboxamido]succinate + ADP + H+ + phosphate  (cytosol)
   Genes: Psychrobacter_sp._S10_bc08__testmultiplegenomes.RAST.CDS.623

Subsystem: Purine synthesis